Pinene, camphor and geraniol degradation - Mycobacterium tuberculosis variant bovis BCG Korea 1168P
KEGG pathway mbk00907
Organism: Mycobacterium tuberculosis variant bovis BCG Korea 1168P (Prokaryotes > Bacteria > Actinomycetota > Mycobacterium)
Genes are placed on KEGG's reference pathway by orthology. The organism may not use every step.
Only part of this genome's gene assignments is listed here.
Class: Metabolism > Metabolism of terpenoids and polyketides

Reactions
* 7-Methyl-3-oxo-6-octenoyl-CoA => 5-Methylhex-4-enoyl-CoA. 7-Methyl-3-oxo-6-octenoyl-CoA + CoA <=> 5-Methylhex-4-enoyl-CoA + Acetyl-CoA (R08091, EC 2.3.1.16). Catalysed by acetyl-CoA acyltransferase: K60_028870, K60_036840, K60_036940.
* (2E)-5-Methylhexa-2,4-dienoyl-CoA => 3-Hydroxy-5-methylhex-4-enoyl-CoA. (2E)-5-Methylhexa-2,4-dienoyl-CoA + H2O <=> 3-Hydroxy-5-methylhex-4-enoyl-CoA (R08093, EC 4.2.1.17). Catalysed by enoyl-CoA hydratase: K60_011500, K60_015780, K60_025810, K60_031520; 3-hydroxyacyl-CoA dehydrogenase / enoyl-CoA hydratase / 3-hydroxybutyryl-CoA epimerase: K60_009180.
* 3-Hydroxy-5-methylhex-4-enoyl-CoA => 5-Methyl-3-oxo-4-hexenoyl-CoA. 3-Hydroxy-5-methylhex-4-enoyl-CoA + NAD+ <=> 5-Methyl-3-oxo-4-hexenoyl-CoA + NADH + H+ (R08094, EC 1.1.1.35). Catalysed by 3-hydroxyacyl-CoA dehydrogenase / enoyl-CoA hydratase / 3-hydroxybutyryl-CoA epimerase: K60_009180.
* 5-Methyl-3-oxo-4-hexenoyl-CoA => 3-Methylcrotonyl-CoA. 5-Methyl-3-oxo-4-hexenoyl-CoA + CoA <=> 3-Methylcrotonyl-CoA + Acetyl-CoA (R08095, EC 2.3.1.16). Catalysed by acetyl-CoA acyltransferase: K60_028870, K60_036840, K60_036940.
* cis-2-Methyl-5-isopropylhexa-2,5-dienoyl-CoA => 3-Hydroxy-2,6-dimethyl-5-methylene-heptanoyl-CoA. cis-2-Methyl-5-isopropylhexa-2,5-dienoyl-CoA + H2O <=> 3-Hydroxy-2,6-dimethyl-5-methylene-heptanoyl-CoA (R06411, EC 4.2.1.17). Catalysed by enoyl-CoA hydratase: K60_011500, K60_015780, K60_025810, K60_031520; 3-hydroxyacyl-CoA dehydrogenase / enoyl-CoA hydratase / 3-hydroxybutyryl-CoA epimerase: K60_009180.
* trans-2-Methyl-5-isopropylhexa-2,5-dienoyl-CoA => 3-Hydroxy-2,6-dimethyl-5-methylene-heptanoyl-CoA. trans-2-Methyl-5-isopropylhexa-2,5-dienoyl-CoA + H2O <=> 3-Hydroxy-2,6-dimethyl-5-methylene-heptanoyl-CoA (R06412, EC 4.2.1.17). Catalysed by enoyl-CoA hydratase: K60_011500, K60_015780, K60_025810, K60_031520; 3-hydroxyacyl-CoA dehydrogenase / enoyl-CoA hydratase / 3-hydroxybutyryl-CoA epimerase: K60_009180.
